Reactions with no subsystem in an organism or community that the file does not name (part 14 of 14)
Subsystem of pairedModel_1A01_Kbase.sbml_6B07_Kbase (ashi198/FBA_analysis), a genome-scale metabolic model of an organism or community that the file does not name. It holds 2108 reactions.

- ATP + heptosyl phospho heptosyl heptosyl kdo2 lipidA => H plus + ADP + phospho heptosyl phospho heptosyl heptosyl kdo2 lipidA in the cytosol_0. LPS heptose kinase II LPS core synthesis, no gene assigned. PROTEIN_ASSOCIATION:Unknown
- CMP KDO + phospho heptosyl phospho heptosyl heptosyl kdo2 lipidA => H plus + CMP + kdo phospho heptosyl phospho heptosyl heptosyl kdo2 lipidA in the cytosol_0. 3 deoxy D manno octulosonic acid transferase III LPS core biosynthesis, no gene assigned. PROTEIN_ASSOCIATION:Unknown